One subsystem of eciCG875_repaired (xueliang20/MPECMM), a genome-scale metabolic model of Corynebacterium glutamicum ATCC 13032: 3 reactions.
The model file names no subsystems; reactions are grouped by the subsystem or pathway that their identifiers have in BiGG, VMH, KEGG or MetaCyc, so a group may be only a fragment of its pathway.

1. Hydroxymethylpyrimidine kinase (CTP)
   4ahmmp + CTP ⇌ 4-Amino-2-methyl-5-phosphomethylpyrimidine + CDP + H+  (cytosol)

2. Hydroxymethylpyrimidine kinase (UTP)
   4ahmmp + UTP ⇌ 4-Amino-2-methyl-5-phosphomethylpyrimidine + H+ + UDP  (cytosol)

3. Hydroxymethylpyrimidine kinase (GTP)
   4ahmmp + GTP ⇌ 4-Amino-2-methyl-5-phosphomethylpyrimidine + GDP + H+  (cytosol)

Subsystem: Vitamins and Cofactor Biosynthesis